One subsystem of CC (cumbof/muODE), a genome-scale metabolic model of an organism or community that the file does not name: 13 reactions and 8 genes.

- ATP + CoA + Acetate → PPi + H+ + AMP + Acetyl-CoA in the cytosol. Acetate:CoA ligase (AMP-forming) (EC 6.2.1.1), no gene assigned.
- H+ + CO2 + Acetyl-CoA + 2 Reducedferredoxin ⇌ Pyruvate + CoA + 2 Oxidizedferredoxin in the cytosol. pyruvate ferredoxin oxidoreductase (EC 1.2.7.1), no gene assigned.
- 2 H+ + Pyruvate + FMN + CoA → CO2 + Acetyl-CoA + FMNH2 in the cytosol. PDH2 (EC 1.2.7.1), no gene assigned.
- CoA + 2-Oxobutyrate + 2 Oxidizedferredoxin → H+ + CO2 + Propionyl-CoA + 2 Reducedferredoxin in the cytosol. 2-oxobutanoate:ferredoxin 2-oxidoreductase (CoA-propionylating) (EC 1.2.7.1), no gene assigned.
- ATP + Acetate ⇌ ADP + Acetylphosphate in the cytosol. ATP:acetate phosphotransferase (EC 2.7.2.1), encoded by CP102277_1_1346.
- ATP + Acetate → PPi + Acetyl adenylate in the cytosol. ATP:acetate adenylyltransferase (EC 6.2.1.1), no gene assigned.
- CoA + Acetyl adenylate → H+ + AMP + Acetyl-CoA in the cytosol. acetyl adenylate:CoA acetyltransferase (EC 6.2.1.1), no gene assigned.
- ATP + Formate + Tetrahydrofolate → Phosphate + ADP + 10-Formyltetrahydrofolate in the cytosol. Formate:tetrahydrofolate ligase (ADP-forming) (EC 6.3.4.3), encoded by CP102277_1_1375.
- H2O + 5-10-Methenyltetrahydrofolate ⇌ H+ + 10-Formyltetrahydrofolate in the cytosol. 5,10-Methenyltetrahydrofolate 5-hydrolase(decyclizing) (EC 3.5.4.9), encoded by CP102277_1_2027.
- NAD + Glycine + Tetrahydrofolate → CO2 + NADH + NH3 + 5-10-Methylenetetrahydrofolate in the cytosol. glycine synthase (EC 1.4.4.2), encoded by CP102277_1_805.
- NADP + 5-10-Methylenetetrahydrofolate ⇌ NADPH + 5-10-Methenyltetrahydrofolate in the cytosol. 5,10-methylenetetrahydrofolate:NADP+ oxidoreductase (EC 1.5.1.5), encoded by CP102277_1_2027.
- ATP + Propionate ⇌ ADP + Propionyl phosphate in the cytosol. ATP:propanoate phosphotransferase (EC 2.7.2.15, 2.7.2.1), encoded by CP102277_1_1346.
- Phosphate + H+ + Glycine + trdrd → H2O + NH3 + Acetylphosphate + trdox in the cytosol. acetyl-phosphate ammonia:thioredoxin disulfide oxidoreductase(glycine-forming) (EC 1.21.4.2), encoded by (CP102277_1_1783 or CP102277_1_1784) and (CP102277_1_1790 or CP102277_1_1791).

Subsystem: reductive glycine pathway of autotrophic CO2 fixation